filtered-Reactions.tbl (DriesClose/Validation-PaRMMoSaHN): pectin degradation II
Organism: an organism or community that the file does not name
4 reactions and 3 genes.

1. D-glucuronate aldose-ketose-isomerase (rxn01080_c0), EC 5.3.1.12
   Glucuronate <=> D-Fructuronate  (cytosol)
   Genes: HFBJIN_09465 or HFBJIN_20745 or HFBJIN_23640

2. D-glucuronate aldose-ketose-isomerase (rxn15213_c0), EC 5.3.1.12
   beta-D-Glucuronic acid <=> D-Fructuronate  (cytosol)
   Genes: HFBJIN_09465 or HFBJIN_20745 or HFBJIN_23640

3. D-Galacturonate aldose-ketose-isomerase (rxn01457_c0), EC 5.3.1.12
   D-Galacturonate <=> D-Tagaturonate  (cytosol)
   Genes: HFBJIN_09465 or HFBJIN_20745 or HFBJIN_23640

4. D-Galacturonate aldose-ketose-isomerase (rxn15293_c0), EC 5.3.1.12
   galacturonate <=> D-Tagaturonate  (cytosol)
   Genes: HFBJIN_09465 or HFBJIN_20745 or HFBJIN_23640

Genes: HFBJIN_09465, HFBJIN_20745, HFBJIN_23640